De Novo Triacylglycerol Biosynthesis TG(22:4(7Z,10Z,13Z,16Z)/16:1(9Z)/18:4(6Z,9Z,12Z,15Z)) (SMP0025286, PW026161)

Organism: Homo sapiens
Category: Metabolite Pathway / Metabolic

Reactions and transport
1. NADH + Dihydroxyacetone phosphate + Hydrogen Ion => NAD + Glycerol 3-phosphate; catalysed by Glycerol-3-phosphate dehydrogenase [NAD(+)], cytoplasmic (GPD1)
2. Glycerol 3-phosphate + Adrenoyl-CoA => Coenzyme A + LPA(22:4(7Z,10Z,13Z,16Z)/0:0); catalysed by Glycerol-3-phosphate acyltransferase 1, mitochondrial (GPAM)
3. LPA(22:4(7Z,10Z,13Z,16Z)/0:0) + Palmitoleyl-CoA => Coenzyme A + PA(22:4(7Z,10Z,13Z,16Z)/16:1(9Z)); catalysed by 1-acyl-sn-glycerol-3-phosphate acyltransferase alpha (AGPAT1)
4. PA(22:4(7Z,10Z,13Z,16Z)/16:1(9Z)) + Water => DG(22:4(7Z,10Z,13Z,16Z)/16:1(9Z)/0:0) + Phosphate; catalysed by Phosphatidate phosphatase LPIN1 (LPIN1)
5. DG(22:4(7Z,10Z,13Z,16Z)/16:1(9Z)/0:0) + Stearidonoyl-CoA => Coenzyme A + TG(22:4(7Z,10Z,13Z,16Z)/16:1(9Z)/18:4(6Z,9Z,12Z,15Z)); catalysed by Diacylglycerol O-acyltransferase 1 (DGAT1)

Linked pathways
Glycolysis via Dihydroxyacetone phosphate

Proteins
Glycerol-3-phosphate acyltransferase 1, mitochondrial (GPAM, Q9HCL2); Glycerol-3-phosphate dehydrogenase [NAD(+)], cytoplasmic (GPD1, P21695); 1-acyl-sn-glycerol-3-phosphate acyltransferase alpha (AGPAT1, Q99943); Diacylglycerol O-acyltransferase 1 (DGAT1, O75907); Phosphatidate phosphatase LPIN1 (LPIN1, Q14693)

Metabolites
Adrenoyl-CoA; Coenzyme A; DG(22:4(7Z,10Z,13Z,16Z)/16:1(9Z)/0:0); Dihydroxyacetone phosphate; Glycerol 3-phosphate; Hydrogen Ion; LPA(22:4(7Z,10Z,13Z,16Z)/0:0); NAD; NADH; PA(22:4(7Z,10Z,13Z,16Z)/16:1(9Z)); Palmitoleyl-CoA; Phosphate; Stearidonoyl-CoA; TG(22:4(7Z,10Z,13Z,16Z)/16:1(9Z)/18:4(6Z,9Z,12Z,15Z)); Water

Description
A triglyceride (TG, triacylglycerol, TAG, or triacylglyceride) is an ester derived from glycerol and three fatty acids. Triglycerides are the main constituents of body fat in humans and other animals, as well as vegetable fat. They are also present in the blood to enable the bidirectional transference of adipose fat and blood glucose from the liver, and are a major component of human skin oils. (Wikipedia) De novo biosynthesis of triglycerides is also known as the phosphatidic acid pathway, and it is mainly associated with the liver and adipose tissue. All membrane-localized enzymes are coloured dark green in the image. First, dihydroxyacetone phosphate (or glycerone phosphate) from glycolysis is used by the cytosolic enzyme glycerol-3-phosphate dehydrogenase [NAD(+)] to synthesize sn-glycerol 3-phosphate. Second, the mitochondrial outer membrane enzyme glycerol-3-phosphate acyltransferase esterifies an acyl-group to the sn-1 position of sn-glycerol 3-phosphate to form 1-acyl-sn-glycerol 3-phosphate (lysophosphatidic acid or LPA). The next three steps are localized to the endoplasmic reticulum membrane. The enzyme 1-acyl-sn-glycerol-3-phosphate acyltransferase converts LPA into phosphatidic acid (1,2-diacyl-sn-glycerol 3-phosphate) by esterifying an acyl-group to the sn-2 position of the glycerol backbone. Next, magnesium-dependent phosphatidate phosphatase catalyzes the conversion of phosphatidic acid into diacylglycerol. Last, the enzyme diacylglycerol O-acyltransferase synthesizes triacylglycerol from diacylglycerol and a fatty acyl-CoA.

References
PMID 18238778, PMID 21873652, PMID 16214399, PMID 8944226, PMID 24549054, PMID 7772607, PMID 14702039, PMID 17974005